A KEGG organism pathway
Organism: Vibrio parahaemolyticus BB22OP (Prokaryotes > Bacteria > other Gammaproteobacteria > Vibrio)
Genes are placed on KEGG's reference pathway by orthology. The organism may not use every step.

Genes
* VPBB_0488: Single-stranded-DNA-specific exonuclease RecJ [K07462; EC 3.1.-.-]
* VPBB_2529: Single-stranded DNA-binding protein [K03111]
* VPBB_0012: DNA recombination and repair protein RecF [K03629]
* VPBB_2393: DNA recombination and repair protein RecO [K03584]
* VPBB_1996: Recombination protein RecR [K06187]
* VPBB_2374: RecA protein [K03553]
* VPBB_0099: DNA polymerase I [K02335; EC 2.7.7.7]
* VPBB_0998: Holliday junction DNA helicase RuvA [K03550]
* VPBB_0999: Holliday junction DNA helicase RuvB [K03551; EC 5.6.2.4]
* VPBB_0996: Crossover junction endodeoxyribonuclease RuvC [K01159; EC 3.1.21.10]
* VPBB_0148: ATP-dependent DNA helicase RecG [K03655; EC 5.6.2.4]
* VPBB_2203: Exodeoxyribonuclease V beta chain [K03582; EC 3.1.11.5]
* VPBB_2204: Exodeoxyribonuclease V gamma chain [K03583; EC 3.1.11.5]
* VPBB_2168: RecD-like DNA helicase YrrC [K03581; EC 3.1.11.5]
* VPBB_2202: Exodeoxyribonuclease V alpha chain [K03581; EC 3.1.11.5]
* VPBB_2119: DNA polymerase III alpha subunit [K02337; EC 2.7.7.7]
* VPBB_0011: DNA polymerase III beta subunit [K02338; EC 2.7.7.7]
* VPBB_1998: DNA polymerase III subunits gamma and tau [K02343; EC 2.7.7.7]
* VPBB_0696: DNA polymerase III delta subunit [K02340; EC 2.7.7.7]
* VPBB_1882: DNA polymerase III delta prime subunit [K02341; EC 2.7.7.7]
* VPBB_1583: DNA polymerase III epsilon subunit [K02342; EC 2.7.7.7]
* VPBB_2726: DNA polymerase III epsilon subunit [K02342; EC 2.7.7.7]
* VPBB_A0733: DNA polymerase III alpha subunit [K02342; EC 2.7.7.7]
* VPBB_1744: DNA polymerase III epsilon subunit [K02342; EC 2.7.7.7]
* VPBB_2108: DNA polymerase III epsilon subunit [K02342; EC 2.7.7.7]
* VPBB_A0067: DNA polymerase III epsilon subunit [K02342; EC 2.7.7.7]
* VPBB_2223: DNA polymerase III epsilon subunit [K02342; EC 2.7.7.7]
* VPBB_2465: DNA polymerase III chi subunit [K02339; EC 2.7.7.7]
* VPBB_0267: Helicase PriA essential for oriC [K04066; EC 5.6.2.4]
* VPBB_2597: Primosomal replication protein N [K02686]
* VPBB_0956: Primosomal replication protein N prime prime [K04067]

Name of this pathway: Homologous recombination - Vibrio parahaemolyticus BB22OP
KEGG pathway vpb03440
Class: Genetic Information Processing > Replication and repair
